Cholesterol metabolism in an organism or community that the file does not name
Subsystem of Leaf374 (apachecolab/GEM-Generation-Pipeline), a genome-scale metabolic model of an organism or community that the file does not name. It holds 4 reactions and 2 genes.

1. Dimethylallyltranstransferase, EC 2.5.1.1
   Dimethylallyl diphosphate + Isopentenyl diphosphate → Geranyl diphosphate + Diphosphate  (cytosol)
   Genes: WP_228943487.1

2. Geranyltranstransferase, EC 2.5.1.10
   Geranyl diphosphate + Isopentenyl diphosphate → Farnesyl diphosphate + Diphosphate  (cytosol)
   Genes: WP_228941425.1

3. Farnesyltranstransferase, EC 2.5.1.29
   Farnesyl diphosphate + Isopentenyl diphosphate → Geranylgeranyl diphosphate + Diphosphate  (cytosol)
   Genes: WP_228943487.1

4. Octaprenyl pyrophosphate synthase, EC 2.5.1.90
   Farnesyl diphosphate + 5 Isopentenyl diphosphate → All-trans-Octaprenyl diphosphate + 5 Diphosphate  (cytosol)

Genes: WP_228943487.1, WP_228941425.1